One subsystem of Prevotella_SEED_model (itsamit/BovineGut), a genome-scale metabolic model of an organism or community that the file does not name: 19 reactions and 20 genes.
The model file names no subsystems; reactions are grouped by the subsystem or pathway that their identifiers have in BiGG, VMH, KEGG or MetaCyc, so a group may be only a fragment of its pathway.

1. ATP:D-ribulose 5-phosphotransferase, EC 2.7.1.16, 2.7.1.47
   ATP + D-Ribulose <-> ADP + H+ + D-Ribulose5-phosphate  (cytosol_0)
   Genes: fig|6666666.670881.peg.425

2. L Arabinose aldose ketose isomerase, EC 5.3.1.4
   L-Arabinose <-> L-Ribulose  (cytosol_0)
   Genes: fig|6666666.670881.peg.426 or fig|6666666.670881.peg.3014

3. ATP:L-ribulose 5-phosphotransferase, EC 2.7.1.16
   ATP + L-Ribulose <-> ADP + H+ + L-ribulose-5-phosphate  (cytosol_0)
   Genes: fig|6666666.670881.peg.425

4. L-ribulose-5-phosphate 4-epimerase, EC 5.1.3.4
   L-ribulose-5-phosphate <-> D-Xylulose5-phosphate  (cytosol_0)
   Genes: fig|6666666.670881.peg.427

5. ATP:D-xylulose 5-phosphotransferase, EC 2.7.1.17
   ATP + D-Lyxulose <-> ADP + H+ + D-Xylulose5-phosphate  (cytosol_0)
   Genes: fig|6666666.670881.peg.1451

6. L-ribulose-5-phosphate 3-epimerase, EC 5.-.-.-, 5.1.3.1, 5.1.3.22
   L-ribulose-5-phosphate <-> L-Xylulose 5-phosphate  (cytosol_0)
   Genes: fig|6666666.670881.peg.433 or fig|6666666.670881.peg.430

7. D xylose aldose ketose isomerase, EC 5.3.1.5
   Xylose <-> D-Lyxulose  (cytosol_0)
   Genes: fig|6666666.670881.peg.1882

8. UTP:alpha-D-glucose-1-phosphate uridylyltransferase, EC 2.7.7.9
   UTP + Glucose-1-phosphate <-> PPi + UDP-glucose  (cytosol_0)
   Genes: fig|6666666.670881.peg.226

9. UDP glucose NAD plus 6 oxidoreductase, EC 1.1.1.22
   H2O + 2 NAD + UDP-glucose <-> 2 NADH + 3 H+ + UDPglucuronate  (cytosol_0)
   Genes: fig|6666666.670881.peg.1864 or fig|6666666.670881.peg.1382 or fig|6666666.670881.peg.443

10. D Galacturonate aldose ketose isomerase, EC 5.3.1.12
   D-Galacturonate <-> D-Tagaturonate  (cytosol_0)
   Genes: fig|6666666.670881.peg.1433

11. D-Altronate:NAD+ 3-oxidoreductase, EC 1.1.1.58
   NAD + D-Altronate <-> NADH + H+ + D-Tagaturonate  (cytosol_0)
   Genes: fig|6666666.670881.peg.1735

12. ATP L xylulose 1 phosphotransferase, EC 2.7.1.5
   ATP + L-Lyxulose <-> ADP + H+ + L-Xylulose 1-phosphate  (cytosol_0)
   Genes: fig|6666666.670881.peg.1543

13. L-xylulose 1-phosphate glycolaldehyde-lyase (glycerone-phosphate-forming), EC 4.1.2.19
   L-Xylulose 1-phosphate <-> Glycerone-phosphate + Glycolaldehyde  (cytosol_0)
   Genes: fig|6666666.618173.peg.1540

14. D-Mannonate:NAD+ 5-oxidoreductase, EC 1.1.1.57
   NAD + D-Mannonate <-> NADH + H+ + D-Fructuronate  (cytosol_0)
   Genes: fig|6666666.670881.peg.762

15. D glucuronate aldose ketose isomerase, EC 5.3.1.12
   Glucuronate <-> D-Fructuronate  (cytosol_0)
   Genes: fig|6666666.670881.peg.1433

16. D-mannonate hydro-lyase, EC 4.2.1.8
   D-Mannonate -> H2O + 2-keto-3-deoxygluconate  (cytosol_0)
   Genes: fig|6666666.670881.peg.763

17. 2-Dehydro-3-deoxy-D-gluconate:NAD+ 5-oxidoreductase, EC 1.1.1.125, 1.1.1.127
   NAD + 2-keto-3-deoxygluconate <-> NADH + H+ + 2,5-Diketo-3-deoxy-D-gluconate  (cytosol_0)
   Genes: fig|6666666.670881.peg.2410 or fig|6666666.670881.peg.2410

18. D-altronate hydro-lyase (2-dehydro-3-deoxy-D-gluconate-forming), EC 4.2.1.7
   D-Altronate -> H2O + 2-keto-3-deoxygluconate  (cytosol_0)
   Genes: fig|6666666.618173.peg.912

19. Pectin pectylhydrolase, EC 3.1.1.11
   Pectin + H2O -> Methanol + 2,5-Diketo-3-deoxy-D-gluconate  (cytosol_0)

Genes: fig|6666666.670881.peg.1864, fig|6666666.670881.peg.1382, fig|6666666.670881.peg.443, fig|6666666.670881.peg.1451, fig|6666666.670881.peg.427, fig|6666666.670881.peg.425, fig|6666666.670881.peg.426, fig|6666666.670881.peg.3014, fig|6666666.670881.peg.1882, fig|6666666.670881.peg.226, fig|6666666.670881.peg.2410, fig|6666666.670881.peg.1433, fig|6666666.670881.peg.1735, fig|6666666.670881.peg.1543, fig|6666666.670881.peg.433, fig|6666666.670881.peg.430, fig|6666666.670881.peg.762, fig|6666666.670881.peg.763, fig|6666666.618173.peg.1540, fig|6666666.618173.peg.912

Subsystem: Pentose and glucuronate interconversions